One subsystem of BW25113 (Rodri-rf/Metabolic_engineering_weird_tests), a genome-scale metabolic model of Escherichia coli str. K-12 substr. MG1655: 2 reactions.
The model file names no subsystems; reactions are grouped by the subsystem or pathway that their identifiers have in BiGG, VMH, KEGG or MetaCyc, so a group may be only a fragment of its pathway.

Boundary reactions, extracellular space, leaves the system: Pyruvate; L-Malate.

Subsystem: C4 photosynthetic carbon assimilation cycle, NADP-ME type